Other glycan degradation - Listeria monocytogenes EGD-e (serotype 1/2a)
KEGG pathway lmo00511
Organism: Listeria monocytogenes EGD-e (serotype 1/2a) (Prokaryotes > Bacteria > Bacilli > Listeria)
Projected from a reference pathway through KEGG orthologs, so not all of it need apply to this organism.
Class: Metabolism > Glycan biosynthesis and metabolism

## Genes
- lmo2015: alpha-mannosidase [K01191; EC 3.2.1.24]
- lmo2014: sugar hydrolase [K01191; EC 3.2.1.24]
- lmo2734: sugar hydrolase [K01191; EC 3.2.1.24]
